1196178.3 (emmamglass/PATHGENN): Biotin metabolism
Organism: Listeria monocytogenes serotype 1/2a str. 98-2035
3 reactions and 3 genes.
The model file names no subsystems; reactions are grouped by the subsystem or pathway that their identifiers have in BiGG, VMH, KEGG or MetaCyc, so a group may be only a fragment of its pathway.
Gene identifiers with a prefix, such as lmo:lmo1904, appear to be sequence matches in KEGG and can belong to other species.

reaction | equation | compartment | EC | gene rule | PMID
rxn00792_c: Biotin:CoA ligase (AMP-forming) | BIOT + ATP → Biotinyl-5-AMP + PPi | cytosol | 6.2.1.11, 6.3.4.10, 6.3.4.11 | lmo:lmo1904 or wci:WS105_0555 | -
rxn06864_c: Biotinyl-5'-AMP:apo-[carboxylase] ligase (AMP-forming) | Apo-[carboxylase] + Biotinyl-5-AMP ⇌ AMP + 2 H+ + Holo-[carboxylase] | cytosol | 6.3.4.10, 6.3.4.11, 6.3.4.15 | lmo:lmo1904 or wci:WS105_0555 | -
rxn27785_c: 7,8-Diaminononanoate:carbon-dioxide cyclo-ligase | 7-8-Diaminononanoate + ATP + CO2 → Dethiobiotin + ADP + Phosphate + 3 H+ | cytosol | 6.3.3.3 | sgl:SG1466 | -